One subsystem of blankName (saracardoso/Metabolic_Models), a genome-scale metabolic model of Homo sapiens: 4034 reactions and 586 genes (part 11 of 21).

1883. MAR09636
   L-iduronic acid [cytosol] => L-iduronic acid [extracellular]

1884. MAR09638
   4-aminobutanal [cytosol] <=> 4-aminobutanal [extracellular]

1885. MAR09639
   alloxan [cytosol] => alloxan [extracellular] Closed in the default model.

1886. MAR09641
   sphingosine [cytosol] <=> sphingosine [extracellular]

1887. MAR09642
   ADP-ribose-2-phosphate [cytosol] <=> ADP-ribose-2-phosphate [extracellular]

1888. MAR09643
   G00040 [cytosol] <=> G00040 [extracellular]

1889. MAR09644
   G00079 [cytosol] <=> G00079 [extracellular]

1890. MAR09645
   G00082 [cytosol] => G00082 [extracellular] Closed in the default model.

1891. MAR09647
   V3(NeuAc)2-Gb5Cer [cytosol] <=> V3(NeuAc)2-Gb5Cer [extracellular]

1892. MAR09651
   G00086 [cytosol] <=> G00086 [extracellular]

1893. MAR09652
   homovanillate [cytosol] => homovanillate [extracellular] Closed in the default model.

1894. MAR09656
   4-hydroxyretinoic acid [cytosol] => 4-hydroxyretinoic acid [extracellular] Closed in the default model.

1895. MAR09657
   3-deoxy-D-glycero-D-galacto-2-nonulosonic acid [cytosol] <=> 3-deoxy-D-glycero-D-galacto-2-nonulosonic acid [extracellular]

1896. MAR09659
   eumelanin [cytosol] => eumelanin [extracellular] Closed in the default model.

1897. MAR09720
   dolichol [cytosol] => dolichol [extracellular] Closed in the default model.

1898. MAR09728
   glycogen [cytosol] <=> glycogen [extracellular]

1899. MAR04312
   D-glucitol [cytosol] <=> D-glucitol [extracellular]
   Genes: ARCN1 or COPE or COPA or COPB1 or COPG2 or COPG1 or COPB2

1900. MAR08430
   creatine-phosphate [mitochondria] => creatine-phosphate [cytosol] Closed in the default model.

1901. Transport of Creatine Phosphate, Extracellular (Assumed Diffusion)
   creatine-phosphate [cytosol] <=> creatine-phosphate [extracellular]

1902. MAR08070
   (S)-3-sulfolactate [mitochondria] => (S)-3-sulfolactate [cytosol]

1903. MAR08071
   (S)-3-sulfolactate [cytosol] => (S)-3-sulfolactate [extracellular] Closed in the default model.

1904. MAR09015
   SAM [cytosol] => SAM [mitochondria]
   Genes: SLC25A26
   Evidence: PMID 14674884

1905. MAR09019
   CDP [cytosol] => CDP [mitochondria] Closed in the default model.

1906. MAR00166
   pentanoyl-CoA [cytosol] <=> pentanoyl-CoA [mitochondria]

1907. MAR00172
   heptanoyl-CoA [cytosol] => heptanoyl-CoA [mitochondria] Closed in the default model.

1908. MAR00175
   octanoyl-CoA [cytosol] => octanoyl-CoA [mitochondria] Closed in the default model.

1909. MAR00178
   nonanoyl-CoA [cytosol] => nonanoyl-CoA [mitochondria] Closed in the default model.

1910. MAR00182
   decanoyl-CoA [cytosol] <=> decanoyl-CoA [mitochondria]

1911. MAR00185
   undecanoyl-CoA [cytosol] => undecanoyl-CoA [mitochondria] Closed in the default model.

1912. MAR00578
   acyl-CoA pool [cytosol] => acyl-CoA pool [mitochondria]
   Evidence: PMID 1550861

1913. MAR00587
   CL pool [cytosol] <=> CL pool [mitochondria]

1914. MAR00962
   5(S)-HPETE [cytosol] <=> 5(S)-HPETE [mitochondria]

1915. MAR01145
   5-oxo-6-trans-LTB4 [cytosol] <=> 5-oxo-6-trans-LTB4 [mitochondria]

1916. MAR01173
   3-oxo-10(R)-hydroxy-octadeca-(6E,8E,12Z)-trienoate [cytosol] <=> 3-oxo-10(R)-hydroxy-octadeca-(6E,8E,12Z)-trienoate [mitochondria]

1917. MAR01187
   5-oxo-(6E)-12-epi-LTB4 [cytosol] <=> 5-oxo-(6E)-12-epi-LTB4 [mitochondria]

1918. MAR01215
   3-oxo-10(S)-hydroxy-octadeca-(6E,8E,12Z)-trienoate [cytosol] <=> 3-oxo-10(S)-hydroxy-octadeca-(6E,8E,12Z)-trienoate [mitochondria]

1919. MAR01243
   20-COOH-10,11-dihydro-LTB4 [cytosol] <=> 20-COOH-10,11-dihydro-LTB4 [mitochondria]

1920. MAR01267
   10,11-dihydro-LTB4-CoA [cytosol] => 10,11-dihydro-LTB4-CoA [mitochondria] Closed in the default model.

1921. MAR01284
   10,11-dihydro-12-epi-LTB4 [cytosol] <=> 10,11-dihydro-12-epi-LTB4 [mitochondria]

1922. MAR01572
   HMG-CoA [cytosol] => HMG-CoA [mitochondria] Closed in the default model.

1923. MAR01602
   5beta-cholestan-3alpha,7alpha,12alpha-triol [cytosol] => 5beta-cholestan-3alpha,7alpha,12alpha-triol [mitochondria]
   Evidence: PMID 12543708 Closed in the default model.

1924. MAR01925
   cholesterol-STAR [cytosol] => cholesterol-STAR [mitochondria] Closed in the default model.

1925. MAR01930
   isocaproic-aldehyde [mitochondria] => isocaproic-aldehyde [cytosol]

1926. MAR08100
   isocaproic-aldehyde [cytosol] <=> isocaproic-aldehyde [extracellular]

1927. MAR01936
   pregnenolone [cytosol] <=> pregnenolone [mitochondria]

1928. MAR01994
   11-deoxycortisol [cytosol] => 11-deoxycortisol [mitochondria]
   Evidence: PMID 15583024 Closed in the default model.

1929. MAR01997
   cortisol [cytosol] <=> cortisol [mitochondria]

1930. MAR02008
   11-deoxycorticosterone [cytosol] => 11-deoxycorticosterone [mitochondria]
   Evidence: PMID 15583024

1931. MAR02012
   aldosterone [mitochondria] => aldosterone [cytosol]

1932. MAR02013
   aldosterone [cytosol] <=> aldosterone [extracellular]

1933. MAR02065
   estrone-2,3-quinone [cytosol] <=> estrone-2,3-quinone [mitochondria]

1934. MAR02080
   estrone-3,4-quinone [cytosol] <=> estrone-3,4-quinone [mitochondria]

1935. MAR02094
   17beta-estradiol-3,4-quinone [cytosol] + H+ [inner mitochondria] => 17beta-estradiol-3,4-quinone [mitochondria] + H+ [mitochondria]

1936. MAR02105
   17beta-estradiol-2,3-quinone [cytosol] <=> 17beta-estradiol-2,3-quinone [mitochondria]

1937. MAR03762
   2-methyl-3-oxopropanoate [cytosol] => 2-methyl-3-oxopropanoate [mitochondria] Closed in the default model.

1938. MAR03789
   methylmalonate [cytosol] <=> methylmalonate [mitochondria]

1939. MAR03818
   L-glutamate 5-semialdehyde [cytosol] => L-glutamate 5-semialdehyde [mitochondria] Closed in the default model.

1940. MAR03946
   H2O2 [cytosol] => H2O2 [mitochondria] Closed in the default model.

1941. MAR03954
   aminoacetone [mitochondria] => aminoacetone [cytosol]

1942. Assumed Passive Diffusion into Extracellular Space
   aminoacetone [extracellular] <=> aminoacetone [cytosol]

1943. MAR04205
   thiamin-PP [cytosol] + H+ [inner mitochondria] => H+ [mitochondria] + thiamin-PP [mitochondria] Closed in the default model.

1944. MAR04266
   nicotinamide D-ribonucleotide [cytosol] => nicotinamide D-ribonucleotide [mitochondria] Closed in the default model.

1945. MAR04684
   phenylacetaldehyde [cytosol] + H+ [inner mitochondria] => H+ [mitochondria] + phenylacetaldehyde [mitochondria] Closed in the default model.

1946. MAR04720
   pantetheine [cytosol] => pantetheine [mitochondria] Closed in the default model.

1947. MAR04729
   N-pantothenoylcysteine [cytosol] <=> N-pantothenoylcysteine [mitochondria]

1948. MAR04738
   2-aminoadipate 6-semialdehyde [cytosol] + L-2-aminoadipate [mitochondria] => 2-aminoadipate 6-semialdehyde [mitochondria] + L-2-aminoadipate [cytosol] Closed in the default model.

1949. MAR04754
   protoporphyrinogen IX [cytosol] => protoporphyrinogen IX [mitochondria]
   Genes: ABCB6

1950. MAR04756
   protoporphyrin [cytosol] => protoporphyrin [mitochondria]
   Genes: ABCB6 Closed in the default model.

1951. MAR04760
   heme [cytosol] => heme [mitochondria]
   Genes: ABCB6
   Evidence: PMID 17785948 Closed in the default model.

1952. MAR04843
   GDP [cytosol] + GTP [mitochondria] => GDP [mitochondria] + GTP [cytosol]
   Genes: ALDH3A1 or ALDH3B2 or ALDH1A3
   Evidence: PMID 11078702 Closed in the default model.

1953. MAR04850
   dUMP [mitochondria] => dUMP [cytosol]
   Evidence: PMID 12657464, 14519855, 16194150 Closed in the default model.

1954. MAR07859
   dUMP [cytosol] <=> dUMP [nucleus]

1955. MAR04870
   malonate [cytosol] + Pi [mitochondria] => malonate [mitochondria] + Pi [cytosol]
   Genes: SLC25A10
   Evidence: PMID 14598172, 10585886, 4424886, 4441366, 5099217, 8329439 Closed in the default model.

1956. MAR04871
   malonate [cytosol] + sulfate [mitochondria] => malonate [mitochondria] + sulfate [cytosol]
   Genes: SLC25A10
   Evidence: PMID 14598172, 10585886, 4424886, 4441366, 5099217, 8329439 Closed in the default model.

1957. MAR04872
   malonate [cytosol] + sulfite [mitochondria] => malonate [mitochondria] + sulfite [cytosol]
   Genes: SLC25A10
   Evidence: PMID 14598172, 10585886, 4424886, 4441366, 5099217, 8329439 Closed in the default model.

1958. MAR04874
   NH3 [cytosol] => NH3 [mitochondria]
   Evidence: PMID 3888072 Closed in the default model.

1959. MAR04888
   H2O [cytosol] => H2O [mitochondria]
   Genes: AQP8
   Evidence: PMID 3888072, 4684694 Closed in the default model.

1960. MAR04898
   O2 [cytosol] <=> O2 [mitochondria]

1961. MAR04905
   ATP [cytosol] + Pi [mitochondria] => ATP [mitochondria] + Pi [cytosol]
   Evidence: PMID 8132483

1962. MAR04914
   CoA [cytosol] <=> CoA [mitochondria]
   Genes: SLC25A16 or SLC25A42
   Evidence: PMID 14598172, 19429682

1963. MAR04922
   CO2 [cytosol] => CO2 [mitochondria]
   Evidence: PMID 3888072, 911815 Closed in the default model.

1964. MAR04951
   urea [cytosol] <=> urea [mitochondria]
   Genes: AQP9
   Evidence: PMID 10505683, 10747366, 11546670, 12571750, 12856182, 8514890, 9124577

1965. MAR04979
   thymine [cytosol] => thymine [mitochondria]
   Evidence: PMID 12838422, 168203, 3728675, 8438778, 12006583, 14747464, 16595656, 17187757, 17279066, 6778226, 7479738, 7419607, 1260500

1966. MAR04998
   dGMP [mitochondria] => dGMP [cytosol] Closed in the default model.

1967. MAR05014
   dihydrothymine [mitochondria] => dihydrothymine [cytosol]
   Evidence: PMID 1260500

1968. Transport of 5, 6-Dihydrothymine, Sodium Symport, EC 3.1.1.4
   dihydrothymine [cytosol] + Na+ [cytosol] <=> Na+ [extracellular] + dihydrothymine [extracellular]

1969. Transport of 5, 6-Dihydrothymine, Diffusion, EC 3.1.1.4
   dihydrothymine [cytosol] => dihydrothymine [extracellular] Closed in the default model.

1970. MAR05022
   NH4+ [cytosol] => NH4+ [mitochondria]
   Genes: RHAG or RHBG or RHCG Closed in the default model.

1971. MAR05036
   guanosine [mitochondria] => guanosine [cytosol]
   Genes: SLC29A1
   Evidence: PMID 12838422, 12006583, 14747464, 16595656, 17187757, 17279066, 7479738

1972. MAR05037
   guanosine [cytosol] <=> guanosine [extracellular]
   Genes: SLC29A1 or SLC29A2
   Evidence: PMID 12838422, 12006583, 14747464, 16595656, 17187757, 17279066, 7479738

1973. MAR05129
   guanosine [extracellular] + Na+ [extracellular] => guanosine [cytosol] + Na+ [cytosol]
   Genes: SLC28A2 or SLC28A3
   Evidence: PMID 12856181, 10772724 Closed in the default model.

1974. MAR07729
   guanosine [cytosol] <=> guanosine [lysosome]
   Genes: SLC29A3

1975. MAR06360
   guanosine [extracellular] + 2 Na+ [extracellular] => guanosine [cytosol] + 2 Na+ [cytosol]
   Genes: SLC28A3
   Evidence: PMID 12856181 Closed in the default model.

1976. Guanosine Transport in via Proton Symport Reversible
   guanosine [extracellular] + H+ [extracellular] => guanosine [cytosol] + H+ [cytosol]
   Genes: SLC28A3 Closed in the default model.

1977. MAR05043
   Pi [cytosol] + H+ [inner mitochondria] => H+ [mitochondria] + Pi [mitochondria]
   Genes: SLC25A3
   Evidence: PMID 14598172, 18406340, 2670944, 8132483

1978. MAR05222
   mitoApo-[ACP] [cytosol] => mitoApo-[ACP] [mitochondria] Closed in the default model.

1979. MAR05225
   STAR [mitochondria] => STAR [cytosol] Closed in the default model.

1980. MAR05224
   STAR [cytosol] => STAR [lysosome] Closed in the default model.

1981. MAR05304
   dTMP [cytosol] <=> dTMP [mitochondria]
   Evidence: PMID 17124168

1982. MAR05361
   propanoyl-CoA [cytosol] => propanoyl-CoA [mitochondria] Closed in the default model.

1983. MAR06328
   ADP [cytosol] + ATP [mitochondria] <=> ADP [mitochondria] + ATP [cytosol]
   Genes: SLC25A5 or SLC25A4 or SLC25A6
   Evidence: PMID 1459, 18406340, 8132483, 14598172

1984. MAR06338
   ATP [mitochondria] + dATP [cytosol] => ATP [cytosol] + dATP [mitochondria]
   Genes: SLC25A19
   Evidence: PMID 14598172

1985. MAR06339
   ATP [mitochondria] + dGTP [cytosol] => ATP [cytosol] + dGTP [mitochondria]
   Genes: SLC25A19
   Evidence: PMID 14598172

1986. MAR06340
   ATP [mitochondria] + dUTP [cytosol] => ATP [cytosol] + dUTP [mitochondria]
   Genes: SLC25A19
   Evidence: PMID 14598172

1987. MAR06341
   ADP [mitochondria] + dATP [cytosol] => ADP [cytosol] + dATP [mitochondria]
   Genes: SLC25A19
   Evidence: PMID 14598172

1988. MAR06342
   ADP [mitochondria] + dGTP [cytosol] => ADP [cytosol] + dGTP [mitochondria]
   Genes: SLC25A19
   Evidence: PMID 14598172

1989. MAR06343
   ADP [mitochondria] + dUTP [cytosol] => ADP [cytosol] + dUTP [mitochondria]
   Genes: SLC25A19
   Evidence: PMID 14598172

1990. MAR06438
   3-carboxy-alpha-chromanol [cytosol] <=> 3-carboxy-alpha-chromanol [mitochondria]

1991. MAR06454
   gamma-carboxyethyl-hydroxychroman [mitochondria] => gamma-carboxyethyl-hydroxychroman [cytosol]

1992. MAR06469
   13-carboxy-gamma-tocopherol [cytosol] => 13-carboxy-gamma-tocopherol [mitochondria]

1993. MAR06513
   FAD [mitochondria] + FADH2 [cytosol] <=> FAD [cytosol] + FADH2 [mitochondria]

1994. MAR06517
   hydrogen-cyanide [cytosol] <=> hydrogen-cyanide [mitochondria]

1995. MAR06890
   4-hydroxybenzoate [cytosol] <=> 4-hydroxybenzoate [mitochondria]

1996. MAR06902
   all-trans-decaprenyl-diphosphate [cytosol] <=> all-trans-decaprenyl-diphosphate [mitochondria]

1997. MAR07638
   H+ [cytosol] => H+ [mitochondria]
   Genes: SLC25A14 or UCP1 or SLC25A27 or UCP3 or UCP2 Closed in the default model.

1998. MAR07708
   glyoxalate [cytosol] => glyoxalate [mitochondria] Closed in the default model.

1999. MAR07757
   succinyl-CoA [cytosol] + H+ [inner mitochondria] => H+ [mitochondria] + succinyl-CoA [mitochondria]
   Genes: DBI

2000. MAR07769
   SAH [cytosol] + SAM [mitochondria] <=> SAH [mitochondria] + SAM [cytosol]
   Genes: SLC25A26
   Evidence: PMID 14674884

2001. MAR07833
   ATP [mitochondria] + dTTP [cytosol] => ATP [cytosol] + dTTP [mitochondria]
   Genes: SLC25A19

2002. MAR07834
   ADP [mitochondria] + dTTP [cytosol] => ADP [cytosol] + dTTP [mitochondria]
   Genes: SLC25A19

2003. MAR07845
   ADP [mitochondria] + dCTP [cytosol] => ADP [cytosol] + dCTP [mitochondria]
   Genes: SLC25A19

2004. MAR07846
   ATP [mitochondria] + dCTP [cytosol] => ATP [cytosol] + dCTP [mitochondria]
   Genes: SLC25A19

2005. MAR07914
   10-formyl-THF-glu(5) [mitochondria] => 10-formyl-THF-glu(5) [cytosol] Closed in the default model.

2006. MAR07915
   10-formyl-THF-glu(5) [cytosol] => 10-formyl-THF-glu(5) [lysosome] Closed in the default model.

2007. MAR07917
   10-formyl-THF-glu(6) [mitochondria] => 10-formyl-THF-glu(6) [cytosol] Closed in the default model.

2008. MAR07918
   10-formyl-THF-glu(6) [cytosol] => 10-formyl-THF-glu(6) [lysosome] Closed in the default model.

2009. MAR07923
   10-formyl-THF-glu(7) [mitochondria] => 10-formyl-THF-glu(7) [cytosol]

2010. MAR07924
   10-formyl-THF-glu(7) [cytosol] => 10-formyl-THF-glu(7) [lysosome]

2011. MAR07995
   vitamin D2 [cytosol] <=> vitamin D2 [mitochondria]

2012. MAR07998
   25-hydroxyvitamin D2 [cytosol] <=> 25-hydroxyvitamin D2 [mitochondria]

2013. MAR08000
   (24R)-24,25-dihydroxycalciol [mitochondria] => (24R)-24,25-dihydroxycalciol [cytosol] Closed in the default model.

2014. MAR08007
   (24R)-24,25-dihydroxycalciol [cytosol] => (24R)-24,25-dihydroxycalciol [extracellular] Closed in the default model.

2015. MAR08001
   24R,25-dihyoxyvitamin D2 [mitochondria] => 24R,25-dihyoxyvitamin D2 [cytosol]

2016. MAR08002
   24R,25-dihyoxyvitamin D2 [cytosol] => 24R,25-dihyoxyvitamin D2 [extracellular]

2017. MAR08009
   calcidiol [cytosol] <=> calcidiol [mitochondria]

2018. MAR08089
   L-3-amino-isobutanoate [mitochondria] => L-3-amino-isobutanoate [cytosol]
   Genes: ABAT

2019. MAR08090
   L-3-amino-isobutanoate [cytosol] => L-3-amino-isobutanoate [extracellular] Closed in the default model.

2020. 3-Amino-Isobutyrate Transport, Sodium Symport
   L-3-amino-isobutanoate [extracellular] + 2 Na+ [extracellular] <=> L-3-amino-isobutanoate [cytosol] + 2 Na+ [cytosol]
   Evidence: PMID 21501141, 15058382, 18195088

2021. 3-Amino-Isobutyrate Transport, Proton Symport
   H+ [extracellular] + L-3-amino-isobutanoate [extracellular] => H+ [cytosol] + L-3-amino-isobutanoate [cytosol]
   Evidence: PMID 21501141, 15058382, 18195088 Closed in the default model.

2022. MAR08120
   pentaglutamyl-folate(THF) [mitochondria] => pentaglutamyl-folate(THF) [cytosol] Closed in the default model.

2023. MAR08119
   pentaglutamyl-folate(THF) [cytosol] => pentaglutamyl-folate(THF) [lysosome] Closed in the default model.

2024. MAR08122
   hexaglutamyl-folate(DHF) [mitochondria] => hexaglutamyl-folate(DHF) [cytosol] Closed in the default model.

2025. MAR08121
   hexaglutamyl-folate(DHF) [cytosol] => hexaglutamyl-folate(DHF) [lysosome] Closed in the default model.

2026. MAR08124
   hexaglutamyl-folate(THF) [mitochondria] => hexaglutamyl-folate(THF) [cytosol] Closed in the default model.

2027. MAR08123
   hexaglutamyl-folate(THF) [cytosol] => hexaglutamyl-folate(THF) [lysosome] Closed in the default model.

2028. MAR08126
   heptaglutamyl-folate(DHF) [mitochondria] => heptaglutamyl-folate(DHF) [cytosol]

2029. MAR08125
   heptaglutamyl-folate(DHF) [cytosol] => heptaglutamyl-folate(DHF) [lysosome]

2030. MAR08128
   heptaglutamyl-folate(THF) [mitochondria] => heptaglutamyl-folate(THF) [cytosol]

2031. MAR08127
   heptaglutamyl-folate(THF) [cytosol] => heptaglutamyl-folate(THF) [lysosome]

2032. MAR08356
   acetaldehyde [cytosol] => acetaldehyde [mitochondria] Closed in the default model.

2033. MAR08411
   O2- [cytosol] => O2- [mitochondria] Closed in the default model.

2034. MAR08505
   lactaldehyde [cytosol] => lactaldehyde [mitochondria] Closed in the default model.

2035. MAR08510
   (R)-S-lactoylglutathione [cytosol] <=> (R)-S-lactoylglutathione [mitochondria]

2036. MAR08562
   indole-3-acetaldehyde [cytosol] => indole-3-acetaldehyde [mitochondria] Closed in the default model.

2037. MAR08614
   cob(II)alamin [cytosol] => cob(II)alamin [mitochondria]
   Genes: MMAA

2038. MAR08627
   N-acetyl-L-aspartate [mitochondria] => N-acetyl-L-aspartate [cytosol] Closed in the default model.

2039. Transport of N-Acetyl-L-Aspartate
   3 Na+ [cytosol] + N-acetyl-L-aspartate [cytosol] => 3 Na+ [extracellular] + N-acetyl-L-aspartate [extracellular]
   Evidence: PMID 15836629 Closed in the default model.

2040. MAR08680
   corticosterone [cytosol] => corticosterone [mitochondria] Closed in the default model.

2041. MAR08776
   hydroxypyruvate [cytosol] => hydroxypyruvate [mitochondria] Closed in the default model.

2042. MAR08848
   thiocyanate [mitochondria] => thiocyanate [cytosol]

2043. MAR06514
   thiocyanate [cytosol] <=> thiocyanate [extracellular]

2044. MAR09174
   itaconate [cytosol] => itaconate [mitochondria] Closed in the default model.

2045. MAR09194
   agmatine [cytosol] <=> agmatine [mitochondria]

2046. MAR09675
   glycolate [mitochondria] <=> glycolate [cytosol]

2047. MAR07705
   glycolate [cytosol] => glycolate [peroxisome] Closed in the default model.

2048. Diffusion of Glycolate
   glycolate [cytosol] <=> glycolate [extracellular]

2049. MAR09676
   indoleacetate [mitochondria] => indoleacetate [cytosol] Closed in the default model.

2050. Transport of Indole-3-Acetate
   indoleacetate [cytosol] <=> indoleacetate [extracellular]

2051. MAR09677
   L-1-pyrroline-3-hydroxy-5-carboxylate [mitochondria] <=> L-1-pyrroline-3-hydroxy-5-carboxylate [cytosol]

2052. MAR01135
   20-COOH-LTB4 [cytosol] => 20-COOH-LTB4 [peroxisome] Closed in the default model.

2053. MAR01144
   5-oxo-6-trans-LTB4 [cytosol] <=> 5-oxo-6-trans-LTB4 [peroxisome]

2054. MAR01172
   3-oxo-10(R)-hydroxy-octadeca-(6E,8E,12Z)-trienoate [cytosol] <=> 3-oxo-10(R)-hydroxy-octadeca-(6E,8E,12Z)-trienoate [peroxisome]

2055. MAR01188
   5-oxo-(6E)-12-epi-LTB4 [cytosol] <=> 5-oxo-(6E)-12-epi-LTB4 [peroxisome]

2056. MAR01214
   3-oxo-10(S)-hydroxy-octadeca-(6E,8E,12Z)-trienoate [cytosol] <=> 3-oxo-10(S)-hydroxy-octadeca-(6E,8E,12Z)-trienoate [peroxisome]

2057. MAR01242
   20-COOH-10,11-dihydro-LTB4 [cytosol] <=> 20-COOH-10,11-dihydro-LTB4 [peroxisome]

2058. MAR01268
   10,11-dihydro-LTB4-CoA [cytosol] => 10,11-dihydro-LTB4-CoA [peroxisome] Closed in the default model.

2059. MAR01283
   10,11-dihydro-12-epi-LTB4 [cytosol] <=> 10,11-dihydro-12-epi-LTB4 [peroxisome]

2060. MAR01443
   (R)-mevalonate [cytosol] <=> (R)-mevalonate [peroxisome]
   Genes: SLC16A1
   Evidence: PMID 17180682

2061. MAR02067
   estrone-2,3-quinone [cytosol] <=> estrone-2,3-quinone [peroxisome]

2062. MAR02082
   estrone-3,4-quinone [cytosol] <=> estrone-3,4-quinone [peroxisome]

2063. MAR02093
   17beta-estradiol-3,4-quinone [cytosol] <=> 17beta-estradiol-3,4-quinone [peroxisome]

2064. MAR02104
   17beta-estradiol-2,3-quinone [cytosol] <=> 17beta-estradiol-2,3-quinone [peroxisome]

2065. MAR02407
   (6Z,9Z,12Z,15Z,18Z)-tetracosapentaenoyl-CoA [cytosol] <=> (6Z,9Z,12Z,15Z,18Z)-tetracosapentaenoyl-CoA [peroxisome]
   Genes: ABCD1

2066. MAR02509
   (6Z,9Z,12Z,15Z,18Z,21Z)-tetracosahexaenoyl-CoA [cytosol] <=> (6Z,9Z,12Z,15Z,18Z,21Z)-tetracosahexaenoyl-CoA [peroxisome]
   Genes: ABCD1

2067. MAR02547
   5-oxo-EPE [cytosol] <=> 5-oxo-EPE [peroxisome]

2068. MAR03008
   ATP [cytosol] + H2O [cytosol] + propanoyl-CoA [cytosol] => ADP [cytosol] + H+ [cytosol] + Pi [cytosol] + propanoyl-CoA [peroxisome]
   Genes: IDH3G or PDZD4 or ABCD1 or SLC6A8 or PNCK or DUSP9 or SSR4 or SRPK3 or BCAP31 or PLXNB3 or L1CAM
   Evidence: PMID 18619829 Closed in the default model.

2069. MAR03017
   (13Z)-eicosenoyl-CoA [cytosol] + ATP [cytosol] + H2O [cytosol] => (13Z)-eicosenoyl-CoA [peroxisome] + ADP [cytosol] + H+ [cytosol] + Pi [cytosol]
   Genes: IDH3G or PDZD4 or ABCD1 or SLC6A8 or PNCK or DUSP9 or SSR4 or SRPK3 or BCAP31 or PLXNB3 or L1CAM
   Evidence: PMID 18619829

2070. MAR03018
   tricosanoyl-CoA [cytosol] <=> tricosanoyl-CoA [peroxisome]
   Genes: ABCD1

2071. MAR03020
   (15Z)-tetracosenoyl-CoA [cytosol] => (15Z)-tetracosenoyl-CoA [peroxisome]
   Genes: ABCD1

2072. MAR03021
   12,15,18,21-tetracosatetraenoyl-CoA [cytosol] <=> 12,15,18,21-tetracosatetraenoyl-CoA [peroxisome]
   Genes: ABCD1

2073. MAR03022
   hexacosanoyl-CoA [cytosol] <=> hexacosanoyl-CoA [peroxisome]
   Genes: ABCD1
   Evidence: PMID 18757502

2074. MAR03023
   hexacosenoyl-CoA [cytosol] => hexacosenoyl-CoA [peroxisome]
   Genes: ABCD1

2075. MAR03024
   (9Z,12Z,15Z,18Z,21Z)-tetracosapentaenoyl-CoA [cytosol] <=> (9Z,12Z,15Z,18Z,21Z)-tetracosapentaenoyl-CoA [peroxisome]
   Genes: ABCD1

2076. MAR03025
   (9Z,12Z,15Z,18Z)-tetracosatetraenoyl-CoA [cytosol] <=> (9Z,12Z,15Z,18Z)-tetracosatetraenoyl-CoA [peroxisome]
   Genes: ABCD1

2077. MAR03473
   AMP [peroxisome] + ATP [cytosol] => AMP [cytosol] + ATP [peroxisome]
   Genes: SLC25A17
   Evidence: PMID 16756494, 9874197, 12445829, 14598172, 18406340, 9759482

2078. MAR03947
   H2O2 [cytosol] <=> H2O2 [peroxisome]

2079. MAR03948
   isopentenyl-pPP [cytosol] <=> isopentenyl-pPP [peroxisome]

2080. MAR04469
   hydroxypyruvate [cytosol] => hydroxypyruvate [peroxisome] Closed in the default model.

2081. MAR04890
   H2O [cytosol] => H2O [peroxisome]
   Evidence: PMID 3888072, 4684694 Closed in the default model.

2082. MAR04900
   O2 [cytosol] <=> O2 [peroxisome]

2083. MAR04908
   ADP [cytosol] + ATP [peroxisome] <=> ADP [peroxisome] + ATP [cytosol]
   Genes: NME1-NME2 or NME3 or NME4 or NME5 or NME7 or AK9 or NME6 or NME1 or NME2
   Evidence: PMID 1459, 18406340, 8132483, 14598172

2084. MAR04915
   CoA [cytosol] => CoA [peroxisome]
   Evidence: PMID 14598172 Closed in the default model.

2085. MAR04924
   CO2 [cytosol] <=> CO2 [peroxisome]
   Evidence: PMID 3888072, 911815

2086. MAR04945
   formyl-CoA [cytosol] <=> formyl-CoA [peroxisome]
   Evidence: PMID 11300510, 16171773, 18288723, 3768436, 911815

2087. MAR05344
   H+ [cytosol] + Pi [cytosol] => H+ [peroxisome] + Pi [peroxisome]
   Evidence: PMID 8691743 Closed in the default model.

2088. MAR05346
   PPi [cytosol] <=> PPi [peroxisome]
   Evidence: PMID 3031070, 6253473

2089. MAR05362
   propanoyl-CoA [cytosol] => propanoyl-CoA [peroxisome] Closed in the default model.

2090. MAR05453
   Na+ [cytosol] => Na+ [peroxisome] Closed in the default model.

2091. MAR07590
   acylglycerone-phosphate [cytosol] <=> acylglycerone-phosphate [peroxisome]

2092. MAR07596
   alkyl-glycerone-3-phosphate [cytosol] <=> alkyl-glycerone-3-phosphate [peroxisome]

2093. MAR07707
   glyoxalate [cytosol] => glyoxalate [peroxisome] Closed in the default model.

2094. MAR07771
   NAD+ [peroxisome] => NAD+ [cytosol] Closed in the default model.

2095. MAR07775
   NADH [cytosol] => NADH [peroxisome] Closed in the default model.

2096. MAR07777
   NADP+ [peroxisome] => NADP+ [cytosol]

2097. MAR07779
   NADPH [cytosol] => NADPH [peroxisome]

2098. MAR07782
   ADP [cytosol] => ADP [peroxisome] Closed in the default model.

2099. MAR07783
   AMP [cytosol] => AMP [peroxisome] Closed in the default model.

2100. MAR07785
   ATP [cytosol] => ATP [peroxisome] Closed in the default model.

2101. MAR07788
   FADH2 [cytosol] => FADH2 [peroxisome] Closed in the default model.

2102. MAR07790
   FAD [cytosol] => FAD [peroxisome] Closed in the default model.

2103. MAR08020
   1-piperideine-6-carboxylate [cytosol] => 1-piperideine-6-carboxylate [peroxisome] Closed in the default model.

2104. MAR08359
   acetaldehyde [cytosol] <=> acetaldehyde [peroxisome]

2105. MAR08414
   O2- [cytosol] <=> O2- [peroxisome]

2106. MAR08754
   hypoxanthine [cytosol] => hypoxanthine [peroxisome] Closed in the default model.

2107. MAR08756
   ethanol [cytosol] <=> ethanol [peroxisome]

2108. MAR08860
   urate [peroxisome] => urate [cytosol] Closed in the default model.

2109. MAR08926
   NH3 [cytosol] <=> NH3 [peroxisome]

2110. MAR09181
   D-arginine [cytosol] <=> D-arginine [peroxisome]

2111. MAR09680
   OAA [peroxisome] <=> OAA [cytosol]

2112. Transport of Oxaloacetate, Proton Symport
   H+ [cytosol] + OAA [cytosol] => H+ [extracellular] + OAA [extracellular]
   Evidence: PMID 10722937 Closed in the default model.

2113. MAR01090
   acetyl-CoA [cytosol] <=> acetyl-CoA [nucleus]

2114. MAR01095
   H+ [cytosol] <=> H+ [nucleus]

2115. MAR04274
   deamido-NAD [cytosol] <=> deamido-NAD [nucleus]

2116. MAR04277
   NH3 [cytosol] <=> NH3 [nucleus]

2117. MAR04535
   CMP-N-acetylneuraminate [cytosol] <=> CMP-N-acetylneuraminate [nucleus]
   Genes: SLC35A1

2118. MAR04893
   H2O [cytosol] <=> H2O [nucleus]

2119. MAR04904
   O2 [cytosol] => O2 [nucleus] Closed in the default model.

2120. MAR04916
   CoA [cytosol] <=> CoA [nucleus]
   Evidence: PMID 14598172

2121. MAR05422
   PPi [cytosol] <=> PPi [nucleus]

2122. MAR05423
   CTP [cytosol] <=> CTP [nucleus]

2123. MAR06617
   thioredoxin [cytosol] <=> thioredoxin [nucleus]

2124. MAR06619
   oxidized thioredoxin [cytosol] <=> oxidized thioredoxin [nucleus]

2125. MAR07653
   5-pp-inspP5 [cytosol] => 5-pp-inspP5 [nucleus] Closed in the default model.

2126. MAR07664
   biocytin [cytosol] <=> biocytin [nucleus]

2127. MAR07712
   AMP [cytosol] <=> AMP [nucleus]

2128. MAR07763
   H2O2 [cytosol] <=> H2O2 [nucleus]

2129. MAR07764
   Pi [cytosol] <=> Pi [nucleus]

2130. MAR07765
   SAM [cytosol] <=> SAM [nucleus]

2131. MAR07767
   SAH [cytosol] <=> SAH [nucleus]

2132. MAR07773
   NAD+ [cytosol] <=> NAD+ [nucleus]

2133. MAR07786
   ATP [cytosol] <=> ATP [nucleus]

2134. MAR07792
   GTP [cytosol] <=> GTP [nucleus]

2135. MAR07795
   ITP [cytosol] => ITP [nucleus] Closed in the default model.

2136. MAR07796
   UTP [cytosol] <=> UTP [nucleus]
   Genes: (NUP160 and NUP133 and NUP37 and NUP98 and NUP107 and NUP43 and NUP85) or NUP50 or NUP188 or NUP93 or NUP88 or NUP155 or NUP153 or NUP214 or NUP210 or NUP42 or NUP54 or NUP58 or NUP210L or RANBP2 or NUP205 or NUP35 or NUP62CL or NUP62 or LENG9

2137. MAR07855
   dITP [cytosol] => dITP [nucleus] Closed in the default model.

2138. MAR07857
   dTTP [cytosol] => dTTP [nucleus] Closed in the default model.

2139. MAR07860
   dCTP [cytosol] <=> dCTP [nucleus]

2140. MAR07877
   dIDP [cytosol] => dIDP [nucleus] Closed in the default model.

2141. MAR08028
   [protein]-N6,N6,N6-trimethyl-L-lysine [nucleus] => [protein]-N6,N6,N6-trimethyl-L-lysine [endoplasmic reticulum]

2142. MAR08082
   cGMP [cytosol] => cGMP [nucleus] Closed in the default model.

2143. MAR08412
   O2- [cytosol] <=> O2- [nucleus]

2144. MAR08639
   DNA [cytosol] <=> DNA [nucleus]
   Genes: NUP160 and TPR and NDC1 and NUP133 and NUP37 and SEH1L and NUP50 and AAAS and NUP188 and RAE1 and NUP93 and NUP88 and NUP98 and NUP107 and NUP155 and GLE1 and NUP43 and NUP153 and NUP85 and NUP214 and NUP210 and NUP42 and NUP54 and NUP58 and RANBP2 and AHCTF1 and NUP205 and SEC13 and DDX19B and NUP35 and POM121 and NUP62

2145. MAR08789
   nicotinamide D-ribonucleotide [cytosol] <=> nicotinamide D-ribonucleotide [nucleus]

2146. MAR08837
   phosphatidylinositol-4,5-bisphosphate [cytosol] => phosphatidylinositol-4,5-bisphosphate [nucleus] Closed in the default model.

2147. MAR08838
   1-phosphatidyl-1D-myo-inositol-4-phosphate [cytosol] => 1-phosphatidyl-1D-myo-inositol-4-phosphate [nucleus] Closed in the default model.

2148. MAR08839
   1D-myo-inositol-1,3,4,5,6-pentakisphosphate [cytosol] <=> 1D-myo-inositol-1,3,4,5,6-pentakisphosphate [nucleus]

2149. MAR08840
   1D-myo-inositol-1,3,4,6-tetrakisphosphate [cytosol] <=> 1D-myo-inositol-1,3,4,6-tetrakisphosphate [nucleus]

2150. MAR08841
   1D-myo-inositol-1,4-bisphosphate [cytosol] => 1D-myo-inositol-1,4-bisphosphate [nucleus] Closed in the default model.

2151. MAR08842
   inositol-1-phosphate [cytosol] => inositol-1-phosphate [nucleus] Closed in the default model.

2152. MAR08843
   myo-inositol-hexakisphosphate [cytosol] => myo-inositol-hexakisphosphate [nucleus] Closed in the default model.

2153. MAR08844
   1D-myo-inositol-bisdiphosphate-tetrakisphosphate [cytosol] => 1D-myo-inositol-bisdiphosphate-tetrakisphosphate [nucleus] Closed in the default model.

2154. MAR08845
   triphosphate [cytosol] <=> triphosphate [nucleus]

2155. MAR08909
   IDP [cytosol] => IDP [nucleus] Closed in the default model.

2156. MAR09673
   tetrahydrobiopterin [nucleus] <=> tetrahydrobiopterin [cytosol]

2157. Transport of 5,6,7,8-Tetrahydrobiopterin
   tetrahydrobiopterin [cytosol] <=> tetrahydrobiopterin [extracellular]
   Evidence: PMID 24870542

2158. MAR09674
   1,2-diacylglycerol-LD-TAG pool [nucleus] => 1,2-diacylglycerol-LD-TAG pool [cytosol]

2159. Diacylglycerol Transport, EC 2.7.1.107
   1,2-diacylglycerol-LD-TAG pool [extracellular] <=> 1,2-diacylglycerol-LD-TAG pool [cytosol]

2160. MAR00791
   D-galactosyl-N-acylsphingosine [cytosol] => D-galactosyl-N-acylsphingosine [lysosome] Closed in the default model.

2161. MAR00796
   SM pool [cytosol] <=> SM pool [lysosome]

2162. MAR05249
   SM pool [lysosome] => SM pool [endoplasmic reticulum] Closed in the default model.

2163. MAR00798
   sphingosine [cytosol] <=> sphingosine [lysosome]

2164. MAR00802
   globotriaosylceramide [cytosol] <=> globotriaosylceramide [lysosome]

2165. MAR00831
   GM1 [cytosol] => GM1 [lysosome] Closed in the default model.

2166. MAR00913
   psychosine [cytosol] <=> psychosine [lysosome]

2167. MAR00929
   PAPS [cytosol] => PAPS [lysosome] Closed in the default model.

2168. MAR02087
   4-hydroxy-17beta-estradiol [cytosol] <=> 4-hydroxy-17beta-estradiol [lysosome]

2169. MAR02090
   17beta-estradiol-3,4-semiquinone [cytosol] <=> 17beta-estradiol-3,4-semiquinone [lysosome]

2170. MAR02101
   17beta-estradiol-2,3-semiquinone [cytosol] <=> 17beta-estradiol-2,3-semiquinone [lysosome]

2171. MAR03987
   chitobiose [extracellular] => chitobiose [lysosome]
   Evidence: PMID 17267599

2172. MAR04887
   H2O [cytosol] => H2O [lysosome]
   Evidence: PMID 3888072, 4684694

2173. MAR04907
   ADP [lysosome] + ATP [cytosol] => ADP [cytosol] + ATP [lysosome]
   Genes: NME1-NME2 or NME3 or NME4 or NME5 or NME7 or AK9 or NME6 or NME1 or NME2
   Evidence: PMID 1459, 18406340, 8132483, 14598172

2174. MAR04962
   N-acetylglucosamine [lysosome] => N-acetylglucosamine [cytosol]
   Evidence: PMID 3988731, 6706970, 7050120

2175. MAR04960
   N-acetylglucosamine [cytosol] => N-acetylglucosamine [endoplasmic reticulum]
   Evidence: PMID 3988731, 6706970, 7050120 Closed in the default model.

2176. MAR05047
   Pi [lysosome] => Pi [cytosol]
   Genes: SLC25A19
   Evidence: PMID 8691743

2177. MAR05048
   arginine [lysosome] => arginine [cytosol]
   Genes: SLC36A1
   Evidence: PMID 17466261, 7718542, 10049700, 10072483, 10391915, 10574970, 11004451, 11311135, 11389679, 11557028, 11564694, 11742812, 11827462, 12117417, 12824232, 14574404, 14770310, 7690540, 9751058, 9759917, 12883891, 16288981, 1904693, 4424190, 6432599, 9868191, 15465786, 16082501

2178. MAR05049
   asparagine [lysosome] => asparagine [cytosol]
   Genes: SLC36A1
   Evidence: PMID 11452978

2179. MAR05050
   aspartate [lysosome] => aspartate [cytosol]
   Genes: SLC36A1

2180. MAR05051
   cysteine [lysosome] => cysteine [cytosol]
   Genes: SLC36A1
   Evidence: PMID 911815

2181. MAR05052
   glutamine [lysosome] => glutamine [cytosol]
   Genes: SLC36A1
   Evidence: PMID 11311135, 11742806, 15280038, 16785209, 9829974

2182. MAR05053
   glycine [lysosome] => glycine [cytosol]
   Genes: SLC36A1
   Evidence: PMID 16171773, 911815 Closed in the default model.

2183. MAR05054
   histidine [lysosome] => histidine [cytosol]
   Genes: SLC36A1
   Evidence: PMID 14770310, 11004451, 15465786, 16082501, 17466261, 7718542, 10049700, 10072483, 10391915, 10574970, 11311135, 11389679, 11557028, 11564694, 11742812, 11827462, 12117417, 12824232, 14574404, 7690540, 9751058, 9759917, 12883891, 16288981, 1904693, 4424190, 6432599, 9868191 Closed in the default model.

2184. MAR05055
   leucine [lysosome] => leucine [cytosol]
   Genes: SLC36A1
   Evidence: PMID 911815, 12930836, 16288981

2185. MAR05056
   lysine [lysosome] => lysine [cytosol]
   Genes: SLC36A1
   Evidence: PMID 17466261, 7718542, 10049700, 10072483, 10391915, 10574970, 11004451, 11311135, 11389679, 11557028, 11564694, 11742812, 11827462, 12117417, 12824232, 14574404, 14770310, 7690540, 9751058, 9759917, 12883891, 16288981, 1904693, 4424190, 6432599, 9868191, 15465786, 16082501

2186. MAR05057
   methionine [lysosome] => methionine [cytosol]
   Genes: SLC36A1
   Evidence: PMID 12930836, 16288981, 911815, 10049700, 10574970, 11389679, 11557028, 11564694, 12824232, 14574404

2187. MAR05058
   phenylalanine [lysosome] => phenylalanine [cytosol]
   Genes: SLC36A1
   Evidence: PMID 10049700, 10574970, 11389679, 11557028, 11564694, 12824232, 14574404

2188. MAR05059
   proline [lysosome] => proline [cytosol]
   Genes: SLC36A1
   Evidence: PMID 11004451, 911815 Closed in the default model.

2189. MAR05060
   serine [lysosome] => serine [cytosol]
   Genes: SLC36A1
   Evidence: PMID 11004451, 911815

2190. MAR05061
   tryptophan [lysosome] => tryptophan [cytosol]
   Genes: SLC36A1

2191. MAR05062
   tyrosine [lysosome] => tyrosine [cytosol]
   Genes: OCA2 or SLC36A1
   Evidence: PMID 12930836, 16288981, 911815, 10049700, 10574970, 11389679, 11557028, 11564694, 12824232, 14574404

2192. MAR05063
   valine [lysosome] => valine [cytosol]
   Genes: SLC36A1

2193. MAR05064
   alanine [lysosome] => alanine [cytosol]
   Genes: SLC36A1
   Evidence: PMID 4684694, 911815 Closed in the default model.

2194. MAR05065
   isoleucine [lysosome] => isoleucine [cytosol]
   Genes: SLC36A1
   Evidence: PMID 11004451, 11078698, 11311135, 11742806, 16785209, 911815

2195. MAR05066
   threonine [lysosome] => threonine [cytosol]
   Genes: SLC36A1
   Evidence: PMID 911815

2196. MAR05067
   glutamate [lysosome] => glutamate [cytosol]
   Genes: SLC36A1

2197. MAR05226
   GM2A [cytosol] => GM2A [lysosome] Closed in the default model.

2198. MAR05228
   apocytochrome-C [cytosol] => apocytochrome-C [lysosome] Closed in the default model.

2199. MAR05230
   LPL [cytosol] => LPL [lysosome] Closed in the default model.

2200. MAR07199
   [protein]-L-serine [cytosol] => [protein]-L-serine [lysosome] Closed in the default model.

2201. MAR07198
   [protein]-L-serine [lysosome] <=> [protein]-L-serine [endoplasmic reticulum]

2202. MAR07432
   [protein]-L-serine [Golgi apparatus] <=> [protein]-L-serine [lysosome]

2203. MAR07252
   D-xylose [lysosome] => D-xylose [cytosol]

2204. MAR08867
   D-xylose [cytosol] <=> D-xylose [extracellular]
   Genes: SLC2A3

2205. MAR07283
   [protein]-L-asparagine [cytosol] => [protein]-L-asparagine [lysosome] Closed in the default model.

2206. MAR07284
   [protein]-L-asparagine [lysosome] <=> [protein]-L-asparagine [endoplasmic reticulum]

2207. MAR07430
   mannose [lysosome] => mannose [cytosol]

2208. MAR04973
   mannose [cytosol] <=> mannose [extracellular]
   Genes: SLC2A3 or SLC2A1 or SLC2A2
   Evidence: PMID 12750891

2209. MAR04975
   mannose [extracellular] + Na+ [extracellular] => mannose [cytosol] + Na+ [cytosol]
   Genes: SLC5A9 Closed in the default model.

2210. MAR07470
   UDP-N-acetyl-D-galactosamine [cytosol] <=> UDP-N-acetyl-D-galactosamine [lysosome]

2211. MAR07711
   AMP [cytosol] <=> AMP [lysosome]

2212. MAR07720
   CMP [cytosol] <=> CMP [lysosome]

2213. MAR07724
   dTMP [cytosol] <=> dTMP [lysosome]

2214. MAR07730
   CoA [cytosol] <=> CoA [lysosome]

2215. MAR07732
   dephospho-CoA [cytosol] <=> dephospho-CoA [lysosome]

2216. MAR07762
   H2O2 [cytosol] => H2O2 [lysosome] Closed in the default model.

2217. MAR07799
   ATP [cytosol] + 3 H+ [cytosol] + H2O [cytosol] => ADP [cytosol] + 4 H+ [lysosome] + Pi [cytosol]
   Genes: ATP6V0A1 or ATP6V1H or ATP6AP1 or ATP6V0A4 or TCIRG1 or ATP6V0B or ATP6V0D2 or ATP6V0D1 or ATP6V0A2 or ATP6V0C Closed in the default model.

2218. MAR07907
   de-Fuc form of PA6 [extracellular] => de-Fuc form of PA6 [lysosome] Closed in the default model.

2219. MAR07927
   10-formyl-THF [cytosol] <=> 10-formyl-THF [lysosome]

2220. MAR08118
   pentaglutamyl-folate(DHF) [cytosol] => pentaglutamyl-folate(DHF) [lysosome] Closed in the default model.

2221. MAR08131
   dihydrofolate [cytosol] <=> dihydrofolate [lysosome]

2222. MAR08196
   beta-GalNAc-globoside [cytosol] <=> beta-GalNAc-globoside [lysosome]

2223. MAR08200
   alpha-GalNAc-globoside [cytosol] <=> alpha-GalNAc-globoside [lysosome]

2224. MAR08203
   globoside [cytosol] <=> globoside [lysosome]

2225. MAR08208
   sulfatide galactocerebroside [cytosol] <=> sulfatide galactocerebroside [lysosome]

Subsystem: Transport reactions